Cardiolipin Biosynthesis CL(11:0/14:0/i-19:0/22:0) (PW185964)

Organism: Homo sapiens
Category: Metabolic

Summary:
Cardiolipin (CL) is an important component of the inner mitochondrial membrane where it constitutes about 20% of the total lipid composition. It is essential for the optimal function of numerous enzymes that are involved in mitochondrial energy metabolism (Wikipedia). Cardiolipin biosynthesis occurs mainly in the mitochondria, but there also exists an alternative synthesis route for CDP-diacylglycerol that takes place in the endoplasmic reticulum. This second route may supplement this pathway. All membrane-localized enzymes are coloured dark green in the image. First, dihydroxyacetone phosphate (or glycerone phosphate) from glycolysis is used by the cytosolic enzyme glycerol-3-phosphate dehydrogenase [NAD(+)] to synthesize sn-glycerol 3-phosphate. Second, the mitochondrial outer membrane enzyme glycerol-3-phosphate acyltransferase esterifies an acyl-group to the sn-1 position of sn-glycerol 3-phosphate to form 1-acyl-sn-glycerol 3-phosphate (lysophosphatidic acid or LPA). Third, the enzyme 1-acyl-sn-glycerol-3-phosphate acyltransferase converts LPA into phosphatidic acid (PA or 1,2-diacyl-sn-glycerol 3-phosphate) by esterifying an acyl-group to the sn-2 position of the glycerol backbone. PA is then transferred to the inner mitochondrial membrane to continue cardiolipin synthesis. Fourth, magnesium-dependent phosphatidate cytidylyltransferase catalyzes the conversion of PA into CDP-diacylglycerol. Fifth, CDP-diacylglycerol--glycerol-3-phosphate 3-phosphatidyltransferase synthesizes phosphatidylglycerophosphate (PGP). Sixth, phosphatidylglycerophosphatase and protein-tyrosine phosphatase dephosphorylates PGP to form phosphatidylglycerol (PG). Last, cardiolipin synthase catalyzes the synthesis of cardiolipin by transferring a phosphatidyl group from a second CDP-diacylglycerol to PG. It requires a divalent metal cation cofactor.

References:
PMID 16678169, PMID 21173190, PMID 22409430, PMID 18238778